# De Novo Triacylglycerol Biosynthesis TG(14:0/i-15:0/16:1(9Z)) (SMP0085454, PW086473)

Organism: Caenorhabditis elegans
Category: Metabolite Pathway / Metabolic

## Description
A triglyceride (TG, triacylglycerol, TAG, or triacylglyceride) is an ester derived from glycerol and three fatty acids. Triglycerides are the main constituents of body fat in humans and other animals, as well as vegetable fat (Wikipedia). De novo biosynthesis of triglycerides is also known as the phosphatidic acid pathway. All membrane-localized enzymes are coloured dark green in the image. First, dihydroxyacetone phosphate (or glycerone phosphate) from glycolysis is used by the cytoplasmic enzyme glycerol-3-phosphate dehydrogenase [NAD(+)] to synthesize sn-glycerol 3-phosphate. Second, the mitochondrial outer membrane enzyme glycerol-3-phosphate acyltransferase esterifies an acyl-group to the sn-1 position of sn-glycerol 3-phosphate to form 1-acyl-sn-glycerol 3-phosphate (lysophosphatidic acid or LPA). The next three steps are localized to the endoplasmic reticulum membrane. The enzyme 1-acyl-sn-glycerol-3-phosphate acyltransferase converts LPA into phosphatidic acid (1,2-diacyl-sn-glycerol 3-phosphate) by esterifying an acyl-group to the sn-2 position of the glycerol backbone. Next, phosphatidate phosphatase catalyzes the conversion of phosphatidic acid into diacylglycerol. Last, the enzyme diacylglycerol O-acyltransferase synthesizes triacylglycerol from diacylglycerol and a fatty acyl-CoA.

## Steps
1. NADH + Dihydroxyacetone phosphate + Hydrogen Ion => NAD + Glycerol 3-phosphate; enzyme: Glycerol-3-phosphate dehydrogenase [NAD(+)], cytoplasmic (gpdh-2)
2. Tetradecanoyl-CoA + Glycerol 3-phosphate => Coenzyme A + LPA(14:0/0:0); enzyme: Probable glycerol-3-phosphate acyltransferase, mitochondrial (acl-6)
3. Transport: LPA(14:0/0:0) [Mitochondrial Outer Membrane] => LPA(14:0/0:0) [Endoplasmic Reticulum Membrane]
4. Isopentadecanoyl-CoA + LPA(14:0/0:0) => Coenzyme A + PA(14:0/i-15:0); enzyme: Putative 1-acyl-sn-glycerol-3-phosphate acyltransferase acl-1 (acl-1)
5. Water + PA(14:0/i-15:0) => DG(14:0/i-15:0/0:0) + Phosphate; enzyme: LiPIN (Mammalian lipodystrophy associated) homolog (lpin-1)
6. DG(14:0/i-15:0/0:0) + Palmitoleyl-CoA => Coenzyme A + TG(14:0/i-15:0/16:1(9Z)); enzyme: O-acyltransferase (mboa-2)

## Linked pathways
Glycolysis via Dihydroxyacetone phosphate

## Proteins
Probable glycerol-3-phosphate dehydrogenase 2 (gpdh-2, P34517); O-acyltransferase (mboa-2, Q9NCE1); LiPIN (Mammalian lipodystrophy associated) homolog (lpin-1, Q9XXT5); Putative 1-acyl-sn-glycerol-3-phosphate acyltransferase acl-1 (acl-1, Q93841); Probable glycerol-3-phosphate acyltransferase, mitochondrial (acl-6, Q22949)

## Metabolites
Coenzyme A; DG(14:0/i-15:0/0:0); Dihydroxyacetone phosphate; Glycerol 3-phosphate; Hydrogen Ion; Isopentadecanoyl-CoA; LPA(14:0/0:0); NAD; NADH; PA(14:0/i-15:0); Palmitoleyl-CoA; Phosphate; TG(14:0/i-15:0/16:1(9Z)); Tetradecanoyl-CoA; Water

## References
PMID 8944226, PMID 28978773, PMID 26121959, PMID 7906398, PMID 9851916, PMID 11171173